Gut microbiome atlas model msp_1126: Purine metabolism
Organism: Prevotella corporis (metagenomic species pangenome msp_1126)
51 reactions.
The model file names no subsystems; reactions are grouped by the subsystem or pathway that their identifiers have in BiGG, VMH, KEGG or MetaCyc, so a group may be only a fragment of its pathway.

1. ATP pyrophosphate-lyase (cyclizing), EC 4.6.1.1
   ATP -> PPi + cAMP  (cytosol)

2. ATP:AMP phosphotransferase, EC 2.7.4.3
   ATP + AMP <-> 2 ADP  (cytosol)

3. AMP phosphoribohydrolase, EC 3.2.2.4
   H2O + AMP <-> ribose-5-phosphate + Adenine  (cytosol)

4. AMP:pyrophosphate phosphoribosyltransferase, EC 2.4.2.7, 2.4.2.8
   PRPP + Adenine -> PPi + AMP  (cytosol)

5. Adenosine:orthophosphate ribosyltransferase, EC 2.4.2.1
   Phosphate + H+ + Adenosine <-> Adenine + Ribose 1-phosphate  (cytosol)

6. Deoxyadenosine:orthophosphate ribosyltransferase, EC 2.4.2.1, 2.4.2.4
   Phosphate + H+ + Deoxyadenosine <-> Adenine + deoxyribose-1-phosphate  (cytosol)

7. Deoxyguanosine:orthophosphate ribosyltransferase, EC 2.4.2.1, 2.4.2.4
   Phosphate + H+ + Deoxyguanosine <-> Guanine + deoxyribose-1-phosphate  (cytosol)

8. GMP:pyrophosphate phosphoribosyltransferase, EC 2.4.2.7, 2.4.2.8, 2.4.2.22
   PRPP + Guanine -> PPi + GMP  (cytosol)

9. ATP:(d)GMP phosphotransferase, EC 2.7.4.8
   ATP + GMP <-> ADP + GDP  (cytosol)

10. Guanosine 5'-monophosphate phosphohydrolase, EC 3.1.3.5, 3.1.3.5
   H2O + GMP -> Phosphate + H+ + Guanosine  (cytosol)

11. guanosine:orthophosphate ribosyltransferase, EC 2.4.2.1, 2.4.2.15
   Phosphate + H+ + Guanosine <-> Guanine + Ribose 1-phosphate  (cytosol)

12. inosine:orthophosphate ribosyltransferase, EC 2.4.2.1, 2.4.2.15
   Phosphate + H+ + Inosine <-> HYXN + Ribose 1-phosphate  (cytosol)

13. Deoxyinosine:orthophosphate ribosyltransferase, EC 2.4.2.1, 2.4.2.4
   Phosphate + H+ + Deoxyinosine <-> HYXN + deoxyribose-1-phosphate  (cytosol)

14. Xanthosine:orthophosphate ribosyltransferase, EC 2.4.2.1
   Phosphate + H+ + Xanthosine <-> XAN + Ribose 1-phosphate  (cytosol)

15. XMP:pyrophosphate phosphoribosyltransferase, EC 2.4.2.22, 2.4.2.8
   PRPP + XAN -> PPi + XMP  (cytosol)

16. IMP:NAD+ oxidoreductase, EC 1.1.1.205
   H2O + NAD + IMP <-> NADH + H+ + XMP  (cytosol)

17. Xanthosine-5'-phosphate:ammonia ligase (AMP-forming), EC 6.3.4.1, 6.3.5.2
   ATP + NH3 + XMP <-> PPi + AMP + H+ + GMP  (cytosol)

18. Xanthosine-5'-phosphate:L-glutamine amido-ligase (AMP-forming), EC 6.3.5.2
   H2O + ATP + L-Glutamine + XMP -> PPi + AMP + L-Glutamate + H+ + GMP  (cytosol)

19. Xanthosine 5'-phosphate phosphohydrolase, EC 3.1.3.5, 3.1.3.5
   H2O + XMP -> Phosphate + H+ + Xanthosine  (cytosol)

20. Adenosine 5'-monophosphate phosphohydrolase, EC 3.1.3.5, 3.1.3.5
   H2O + AMP -> Phosphate + H+ + Adenosine  (cytosol)

21. ATP:adenosine 5'-phosphotransferase, EC 2.7.1.20, 2.7.1.74
   ATP + Adenosine -> ADP + AMP  (cytosol)

22. Guanosine 5'-triphosphate pyrophosphohydrolase, EC 3.6.1.8, 3.6.1.19
   H2O + GTP -> PPi + GMP  (cytosol)

23. ATP:GTP 3'-pyrophosphotransferase, EC 2.7.6.5
   ATP + GTP -> AMP + Guanosine 5'-triphosphate,3'-diphosphate  (cytosol)

24. Guanosine 3'-diphosphate 5'-triphosphate 5'-phosphohydrolase, EC 3.6.1.11, 3.6.1.40
   H2O + Guanosine 5'-triphosphate,3'-diphosphate -> Phosphate + H+ + Guanosine 3',5'-bis(diphosphate)  (cytosol)

25. Guanosine-3',5'-bis(diphosphate) 3'-pyrophosphohydrolase, EC 3.1.7.2
   H2O + Guanosine 3',5'-bis(diphosphate) -> PPi + GDP  (cytosol)

26. GTP:pyruvate O2-phosphotransferase, EC 2.7.1.40
   GDP + Phosphoenolpyruvate -> Pyruvate + GTP  (cytosol)

27. GTP pyrophosphate-lyase (cyclizing), EC 4.6.1.1, 4.6.1.2
   GTP -> PPi + cGMP  (cytosol)

28. Inosine 5'-triphosphate pyrophosphohydrolase, EC 3.6.1.8, 3.6.1.19
   H2O + ITP -> PPi + IMP  (cytosol)

29. Inosine 5'-monophosphate phosphohydrolase, EC 3.1.3.5, 3.1.3.5
   H2O + IMP -> Phosphate + H+ + Inosine  (cytosol)

30. IMP 1,2-hydrolase (decyclizing), EC 3.5.4.10
   H2O + IMP <-> FAICAR  (cytosol)

31. IMP:L-aspartate ligase (GDP-forming), EC 6.3.4.4
   GTP + L-Aspartate + IMP <-> Phosphate + GDP + 2 H+ + Adenylosuccinate  (cytosol)

32. N6-(1,2-Dicarboxyethyl)AMP AMP-lyase, EC 4.3.2.2
   Adenylosuccinate <-> AMP + Fumarate  (cytosol)

33. 1-(5'-Phosphoribosyl)-5-amino-4-(N-succinocarboxamide)-imidazole, EC 4.3.2.2
   SAICAR <-> Fumarate + AICAR  (cytosol)

34. 10-Formyltetrahydrofolate:5'-phosphoribosyl-5-amino-4-, EC 2.1.2.3
   10-Formyltetrahydrofolate + AICAR -> Tetrahydrofolate + FAICAR  (cytosol)

35. ADPribose ribophosphohydrolase, EC 3.6.1.13
   H2O + ADPribose -> AMP + ribose-5-phosphate  (cytosol)

36. 5-Phosphoribosylamine:pyrophosphate phosphoribosyltransferase, EC 2.4.2.14
   H2O + L-Glutamine + PRPP -> PPi + L-Glutamate + 5-Phosphoribosylamine  (cytosol)

37. 5-Phospho-D-ribosylamine:glycine ligase (ADP-forming), EC 6.3.4.13
   ATP + Glycine + 5-Phosphoribosylamine -> ADP + Phosphate + H+ + GAR  (cytosol)

38. 10-Formyltetrahydrofolate:5'-phosphoribosylglycinamide, EC 2.1.2.2
   10-Formyltetrahydrofolate + GAR -> H+ + Tetrahydrofolate + N-Formyl-GAR  (cytosol)

39. 5'-Phosphoribosylformylglycinamide:L-glutamine amido-ligase, EC 6.3.5.3
   H2O + ATP + L-Glutamine + N-Formyl-GAR -> ADP + Phosphate + L-Glutamate + H+ + 5'-Phosphoribosylformylglycinamidine  (cytosol)

40. 2-(Formamido)-N1-(5-phosphoribosyl)acetamidine cyclo-ligase, EC 6.3.3.1
   ATP + 5'-Phosphoribosylformylglycinamidine <-> ADP + Phosphate + H+ + AIR  (cytosol)

41. XTP pyrophosphohydrolase, EC 3.6.1.19
   H2O + XTP -> PPi + XMP  (cytosol)

42. 2'-Deoxyinosine-5'-triphosphate pyrophosphohydrolase, EC 3.6.1.19
   H2O + dITP -> PPi + dIMP  (cytosol)

43. 1-(5'-Phosphoribosyl)-5-amino-4-imidazolecarboxamide:pyrophosphate, EC 2.4.2.7
   PRPP + 5-Amino-4-imidazolecarboxyamide -> PPi + AICAR  (cytosol)

44. 1-(5-Phosphoribosyl)-5-amino-4-carboxyimidazole:L-aspartate ligase, EC 6.3.2.6
   ATP + L-Aspartate + 5'-Phosphoribosyl-4-carboxy-5-aminoimidazole -> ADP + Phosphate + 2 H+ + SAICAR  (cytosol)

45. Ribonucleotide reductase: GDP, EC 1.17.4.1
   GDP + trdrd -> H2O + dGDP + trdox  (cytosol)

46. dATP:pyruvate O2-phosphotransferase, EC 2.7.1.40
   Phosphoenolpyruvate + dGDP -> Pyruvate + dGTP  (cytosol)

47. 2'-Deoxyguanosine 5'-triphosphate pyrophosphohydrolase, EC 3.6.1.19
   H2O + dGTP -> PPi + dGMP  (cytosol)

48. 2'-Deoxyguanosine 5'-monophosphate phosphohydrolase, EC 3.1.3.5, 3.1.3.5
   H2O + dGMP -> Phosphate + H+ + Deoxyguanosine  (cytosol)

49. dGTP triphosphohydrolase, EC 3.1.5.1
   H+ + Deoxyguanosine + Triphosphate -> H2O + dGTP  (cytosol)

50. ATP:(d)GMP phosphotransferase, EC 2.7.4.12, 2.7.4.8
   ATP + dGMP <-> ADP + dGDP  (cytosol)

51. Ribonucleotide reductase: GTP, EC 1.17.4.2
   GTP + trdrd -> H2O + dGTP + trdox  (cytosol)